Organism: Bos taurus
Category: Metabolic
Propagated by homology from PW026746

## Description
A triglyceride (TG, triacylglycerol, TAG, or triacylglyceride) is an ester derived from glycerol and three fatty acids. Triglycerides are the main constituents of body fat in humans and other animals, as well as vegetable fat. They are also present in the blood to enable the bidirectional transference of adipose fat and blood glucose from the liver, and are a major component of human skin oils (Wikipedia). De novo biosynthesis of triglycerides is also known as the phosphatidic acid pathway, and it is mainly associated with the liver and adipose tissue. All membrane-localized enzymes are coloured dark green in the image. First, dihydroxyacetone phosphate (or glycerone phosphate) from glycolysis is used by the cytosolic enzyme glycerol-3-phosphate dehydrogenase [NAD(+)] to synthesize sn-glycerol 3-phosphate. Second, the mitochondrial outer membrane enzyme glycerol-3-phosphate acyltransferase esterifies an acyl-group to the sn-1 position of sn-glycerol 3-phosphate to form 1-acyl-sn-glycerol 3-phosphate (lysophosphatidic acid or LPA). The next three steps are localized to the endoplasmic reticulum membrane. The enzyme 1-acyl-sn-glycerol-3-phosphate acyltransferase converts LPA into phosphatidic acid (1,2-diacyl-sn-glycerol 3-phosphate) by esterifying an acyl-group to the sn-2 position of the glycerol backbone. Next, magnesium-dependent phosphatidate phosphatase catalyzes the conversion of phosphatidic acid into diacylglycerol. Last, the enzyme diacylglycerol O-acyltransferase synthesizes triacylglycerol from diacylglycerol and a fatty acyl-CoA.

## Reactions and transport
1. NADH + Dihydroxyacetone phosphate + Hydrogen Ion => NAD + Glycerol 3-phosphate; catalysed by Glycerol-3-phosphate dehydrogenase [NAD(+)], cytoplasmic (GPD1)
2. Glycerol 3-phosphate + Stearidonoyl-CoA => Coenzyme A + LPA(18:4(6Z,9Z,12Z,15Z)/0:0); catalysed by Dihydroxyacetone phosphate acyltransferase (GNPAT)
3. Transport: LPA(18:4(6Z,9Z,12Z,15Z)/0:0) [Mitochondrial Outer Membrane] => LPA(18:4(6Z,9Z,12Z,15Z)/0:0) [Endoplasmic Reticulum Membrane]
4. Osbondoyl-CoA + LPA(18:4(6Z,9Z,12Z,15Z)/0:0) => Coenzyme A + PA(18:4(6Z,9Z,12Z,15Z)/22:5(4Z,7Z,10Z,13Z,16Z)); catalysed by 1-acyl-sn-glycerol-3-phosphate acyltransferase alpha (AGPAT1)
5. Water + PA(18:4(6Z,9Z,12Z,15Z)/22:5(4Z,7Z,10Z,13Z,16Z)) => DG(18:4(6Z,9Z,12Z,15Z)/22:5(4Z,7Z,10Z,13Z,16Z)/0:0) + Phosphate; catalysed by Lipin 1 (LPIN1)
6. Clupanodonoyl-CoA + DG(18:4(6Z,9Z,12Z,15Z)/22:5(4Z,7Z,10Z,13Z,16Z)/0:0) => Coenzyme A + TG(18:4(6Z,9Z,12Z,15Z)/22:5(4Z,7Z,10Z,13Z,16Z)/22:5(7Z,10Z,13Z,16Z,19Z)); catalysed by Diacylglycerol O-acyltransferase 1 (DGAT1)

## Linked pathways
Glycolysis via Dihydroxyacetone phosphate

## Proteins
Glycerol-3-phosphate dehydrogenase [NAD(+)], cytoplasmic (GPD1, Q5EA88); Dihydroxyacetone phosphate acyltransferase (GNPAT, A4IF87); Lipin 1 (LPIN1, E1BPE8); Diacylglycerol O-acyltransferase 1 (DGAT1, Q8MK44); 1-acyl-sn-glycerol-3-phosphate acyltransferase alpha (AGPAT1, Q95JH2)

## Metabolites
Clupanodonoyl-CoA; Coenzyme A; DG(18:4(6Z,9Z,12Z,15Z)/22:5(4Z,7Z,10Z,13Z,16Z)/0:0); Dihydroxyacetone phosphate; Glycerol 3-phosphate; Hydrogen Ion; LPA(18:4(6Z,9Z,12Z,15Z)/0:0); NAD; NADH; Osbondoyl-CoA; PA(18:4(6Z,9Z,12Z,15Z)/22:5(4Z,7Z,10Z,13Z,16Z)); Phosphate; Stearidonoyl-CoA; TG(18:4(6Z,9Z,12Z,15Z)/22:5(4Z,7Z,10Z,13Z,16Z)/22:5(7Z,10Z,13Z,16Z,19Z)); Water

## References
PMID 8944226

Pathway: De Novo Triacylglycerol Biosynthesis TG(18:4(6Z,9Z,12Z,15Z)/22:5(4Z,7Z,10Z,13Z,16Z)/22:5(7Z,10Z,13Z,16Z,19Z)) (SMP0076168, PW077184)